Drug metabolism in Streptococcus pneumoniae PNI0153
Subsystem of AGORA2 Streptococcus pneumoniae PNI0153, a genome-scale metabolic model of Streptococcus pneumoniae PNI0153, version 2.01. It holds 5 reactions and 4 genes.

1. Chloramphenicol Microbiota nitroreduction
   Chloramphenicol + H+ + NADPH <=> H2O + NADP+ + Nitrosochloramphenicol  (cytosol)
   Genes: 1159094.3.375.peg

2. Clonazepam Microbiota nitroreduction
   Clonazepam + 3 H+ + 3 NADPH <=> 7-Aminoclonazepam + 2 H2O + 3 NADP+  (cytosol)
   Genes: 1159094.3.375.peg

3. Cytidine Deaminase (Gemcitabine)
   Gemcitabine + H2O + H+ => 2,2-Difluorodeoxyuridine + Ammonium  (cytosol)
   Genes: 1159094.3.161.peg or 1159094.3.492.peg

4. B-Galactosidase (Lactulose), Extracellular
   H2O + Lactulose => D-Fructose + D-Galactose  (extracellular space)
   Genes: 1159094.3.345_8.peg

5. Nitrazepam Microbiota nitroreduction
   3 H+ + 3 NADPH + Nitrazepam, Benzalin, Neozepam <=> 7-Amino Nitrozepam + 2 H2O + 3 NADP+  (cytosol)
   Genes: 1159094.3.375.peg